Organism: Saccharomyces cerevisiae
Category: Metabolite Pathway / Metabolic

Reactions:
1. Hydrogen Ion + Glycerone phosphate + NADPH => NADP + Glycerol 3-phosphate
2. (2E)-Hexadecenoyl-CoA + Glycerol 3-phosphate => Coenzyme A + 1-palmitoylglycerol 3-phosphate; catalysed by Glycerol-3-phosphate O-acyltransferase (GPT2, SCT1)
3. Palmityl-CoA + 1-palmitoylglycerol 3-phosphate => Coenzyme A + PA(14:1(11Z)/14:1(11Z)); catalysed by oleoyl-CoA: lysophosphatidate acyltransferase (LOA1, ALE1, TGL4, SLC1, TGL5)
4. Transport: PA(14:1(11Z)/14:1(11Z)) [Mitochondrial Outer Membrane] => PA(14:1(11Z)/14:1(11Z)) [Inner Membrane]; transporter: Ups1/Mdm35p heterodimer (UPS1, MDM35)
5. Transport: PA(14:1(11Z)/14:1(11Z)) [Endoplasmic Reticulum] => PA(14:1(11Z)/14:1(11Z)) [Mitochondrial Outer Membrane]; transporter: ERMES COMPLEX (MMM1, MDM12, MDM10, MDM34)
6. Cytidine triphosphate + PA(14:1(11Z)/14:1(11Z)) + Hydrogen Ion => Pyrophosphate + CDP-DG(14:1(11Z)/14:1(11Z)); catalysed by Phosphatidate cytidylyltransferase (CDS1, TAM41); EC 2.7.7.41
7. CDP-DG(14:1(11Z)/14:1(11Z)) + Glycerol 3-phosphate => Cytidine monophosphate + PGP(16:0/16:0) + Hydrogen Ion; catalysed by CDP-diacylglycerol--glycerol-3-phosphate 3-phosphatidyltransferase (PGS1); EC 2.7.8.5
8. Water + PGP(16:0/16:0) => PG(16:0/16:0) + Phosphate; catalysed by Phosphatidylglycerophosphatase GEP4, mitochondrial (GEP4); EC 3.1.3.27
9. CDP-DG(18:1(9Z)/22:1(9Z)) + PG(16:0/16:0) => Cytidine monophosphate + Hydrogen Ion + CL(14:1(11Z)/14:1(11Z)/18:1(9Z)/22:1(9Z)); catalysed by Cardiolipin synthase (CMP-forming) (CRD1); EC 2.7.8.41
10. CL(14:1(11Z)/14:1(11Z)/18:1(9Z)/22:1(9Z)) => CL(14:1(11Z)/14:1(11Z)/18:1(9Z)/22:1(9Z)) (the change is not specified)
11. CL(14:1(11Z)/14:1(11Z)/18:1(9Z)/22:1(9Z)) => 1-MLCL(0:0/16:0/16:0/16:0); catalysed by lipase Cldp1 (CENPK1137D_3078)
12. 1-MLCL(0:0/16:0/16:0/16:0) => 2-MLCL(16:0/16:0/16:0/0:0)
13. 2-MLCL(16:0/16:0/16:0/0:0) => 2-MLCL(16:0/16:0/16:0/0:0) (the change is not specified)
14. 2-MLCL(16:0/16:0/16:0/0:0) => CL(14:1(11Z)/14:1(11Z)/18:1(9Z)/22:1(9Z)); catalysed by transacylase Taz1p (CENPK1137D_1833)

Proteins:
Glycerol-3-phosphate O-acyltransferase 2 (GPT2, P36148); Glycerol-3-phosphate O-acyltransferase 1 (SCT1, P32784); acyl-CoA:lyso-phospholipid acyltransferase (ALE1, Q08548); Probable 1-acyl-sn-glycerol-3-phosphate acyltransferase (SLC1, P33333); Lipase 4 (TGL4, P36165); Lysophosphatidic acid:oleoyl-CoA acyltransferase 1 (LOA1, Q06508); Lipase 5 (TGL5, Q12043); CDP-diacylglycerol--glycerol-3-phosphate 3-phosphatidyltransferase (PGS1, P25578); Phosphatidate cytidylyltransferase, mitochondrial (TAM41, P53230); Phosphatidylglycerophosphatase GEP4, mitochondrial (GEP4, P38812); Protein UPS1, mitochondrial (UPS1, Q05776); Mitochondrial distribution and morphology protein 34 (MDM34, P53083); Phosphatidate cytidylyltransferase (CDS1, P38221); Mitochondrial distribution and morphology protein 35 (MDM35, O60200); Maintenance of mitochondrial morphology protein 1 (MMM1, P41800); Mitochondrial distribution and morphology protein 10 (MDM10, P18409); Mitochondrial distribution and morphology protein 12 (MDM12, Q92328); Cardiolipin synthase (CMP-forming) (CRD1, Q07560); lipase Cldp1 (CENPK1137D_3078, N1P9W4); transacylase Taz1p (CENPK1137D_1833, N1NWI7)

Metabolites:
(2E)-Hexadecenoyl-CoA; 1-MLCL(0:0/16:0/16:0/16:0); 1-palmitoylglycerol 3-phosphate; 2-MLCL(16:0/16:0/16:0/0:0); CDP-DG(14:1(11Z)/14:1(11Z)); CDP-DG(18:1(9Z)/22:1(9Z)); CL(14:1(11Z)/14:1(11Z)/18:1(9Z)/22:1(9Z)); Coenzyme A; Cytidine monophosphate; Cytidine triphosphate; Glycerol 3-phosphate; Glycerone phosphate; Hydrogen Ion; NADP; NADPH; PA(14:1(11Z)/14:1(11Z)); PG(16:0/16:0); PGP(16:0/16:0); Palmityl-CoA; Phosphate; Pyrophosphate; Water

Description:
The biosynthesis of cardiolipin (CL) begins in the endoplasmic reticulum. Glycerone phosphate interacts with an NADPH resulting in the release of NADP and glycerol 3-phosphate. Glycerol 3-phosphate reacts with glycerol-3-phosphate O-acyltransferase resulting in the release of 1-acyl-sn-glycerol 3-phosphate (lysophosphatidic acid or LysoPA). The resulting compound reacts with an acyl-CoA via lysophosphatidate acyltransferase, resulting in the release of a phosphatidic acid (PA or 1,2-diacyl-sn-glycerol 3-phosphate). Phosphatidic acid is transported to the mitochondrial outer membrane. Once in, it gets transported into the mitochondrial inner membrane. The phosphatidic acid reacts with cytidine triphosphate through a phosphatidate cytidyltransferase resulting in the release of a CDP-diacylglycerol (CDP-DG). The resulting compound reacts with a glycerol 3-phosphate through a CDP-diacylglycerol-glycerol-3-phosphate 3-phosphatidyltransferase resulting in the release of cytidine monophosphate and phosphatidylglycerophosphate (PGP). PGP reacts with phosphatidylglycerophosphatase GEP4 resulting in the release of phosphatidylglycerol (PG). PG reacts with a CDP-DG through a cardiolipin synthase resulting in the release of CL and cytidine monophosphate. Cardiolipin remodelling begins with the removal of an acyl chain to form 1-monolysocardiolipin (1-MLCL) via the lipase Cld1p. This is followed by the enzyme Taz1p transferring an acyl chain from a phospholipid (e.g. phosphatidylcholine) to reform cardiolipin.

References:
PMID 8196651, PMID 7961476, PMID 15210723, PMID 7476212, PMID 8789261, PMID 9169874, PMID 11544256, PMID 8196765, PMID 24374639, PMID 7608137, PMID 1332308, PMID 8972579, PMID 8203164

Pathway: Cardiolipin Biosynthesis CL(14:1(11Z)/14:1(11Z)/18:1(9Z)/22:1(9Z)) (SMP0008617, PW009475)